One subsystem of KBase model GCF_000009345.1, a genome-scale metabolic model of Yersinia enterocolitica subsp. enterocolitica 8081: 16 reactions and 16 genes.
The model file names no subsystems; reactions are grouped by the subsystem or pathway that their identifiers have in BiGG, VMH, KEGG or MetaCyc, so a group may be only a fragment of its pathway.

1. NADPH:NAD+ oxidoreductase (B-specific), EC 1.6.1.1, 1.6.1.2, 1.6.1.3
   NAD + NADPH <-> NADH + NADP  (cytosol)
   Genes: YE0134 or YE2078 or YE2077

2. ATP:NAD+ 2'-phosphotransferase, EC 2.7.1.23
   ATP + NAD <-> NADP + ADP + H+  (cytosol)
   Genes: YE0999

3. L-aspartate:oxygen oxidoreductase, EC 1.4.3.16
   O2 + L-Aspartate -> H2O2 + H+ + Iminoaspartate  (cytosol)
   Genes: YE1009

4. glycerone phosphate:iminosuccinate alkyltransferase (cyclizing), EC 2.5.1.72
   Glycerone-phosphate + Iminoaspartate -> 2 H2O + Phosphate + Quinolinate  (cytosol)
   Genes: YE2928

5. Nicotinate-nucleotide:pyrophosphate phosphoribosyltransferase (carboxylating), EC 2.4.2.19
   H+ + PRPP + Quinolinate -> CO2 + PPi + Nicotinate ribonucleotide  (cytosol)
   Genes: YE0691

6. Nicotinate D-ribonucleotide phosphohydrolase, EC 3.1.3.5
   H2O + Nicotinate ribonucleotide -> Phosphate + Nicotinate D-ribonucleoside  (cytosol)
   Genes: YE3066 and YE2940

7. Nicotinate D-ribonucleoside:orthophosphate ribosyltransferase, EC 2.4.2.1
   Phosphate + Nicotinate D-ribonucleoside <-> H+ + Niacin + Ribose 1-phosphate  (cytosol)
   Genes: YE2071 and YE0574

8. Nicotinate D-ribonucleotide:diphosphate phosphoribosyltransferase, EC 2.4.2.11
   PPi + Nicotinate ribonucleotide <-> PRPP + Niacin  (cytosol)
   Genes: YE1565

9. N-Ribosylnicotinamide:orthophosphate ribosyltransferase, EC 2.4.2.1
   Phosphate + N-Ribosylnicotinamide <-> H+ + Nicotinamide + Ribose 1-phosphate  (cytosol)
   Genes: YE2071 and YE0574

10. Nicotinamide amidohydrolase, EC 3.5.1.19, 3.5.1.4
   H2O + Nicotinamide -> NH3 + Niacin  (cytosol)
   Genes: YE2262

11. ATP:nicotinamide-nucleotide adenylyltransferase, EC 2.7.7.1, 2.7.7.18
   ATP + Nicotinate ribonucleotide <-> PPi + Deamido-NAD  (cytosol)
   Genes: YE2999

12. Deamido-NAD+:L-glutamine amido-ligase (AMP-forming), EC 6.3.5.1
   H2O + ATP + L-Glutamine + Deamido-NAD -> NAD + PPi + AMP + L-Glutamate + 2 H+  (cytosol)
   Genes: YE1038

13. deamido-NAD+:ammonia ligase (AMP-forming), EC 6.3.1.5, 6.3.5.1
   ATP + NH3 + Deamido-NAD -> NAD + PPi + AMP + 2 H+  (cytosol)
   Genes: YE1038

14. Nicotinamide ribonucleotide phosphohydrolase, EC 3.1.3.5
   H2O + Nicotinamide ribonucleotide -> Phosphate + N-Ribosylnicotinamide  (cytosol)
   Genes: YE3066 and YE2940

15. ATP:N-ribosylnicotinamide 5'-phosphotransferase, EC 2.7.1.22
   ATP + N-Ribosylnicotinamide <-> ADP + H+ + Nicotinamide ribonucleotide  (cytosol)
   Genes: YE0580

16. ATP:nicotinamide-nucleotide adenylyltransferase, EC 2.7.7.1, 2.7.7.18
   ATP + Nicotinamide ribonucleotide <-> NAD + PPi  (cytosol)
   Genes: YE0580

Subsystem: Nicotinate and nicotinamide metabolism